2-Oxocarboxylic acid metabolism - Amylolactobacillus amylophilus
KEGG pathway lah01210
Organism: Amylolactobacillus amylophilus (Prokaryotes > Bacteria > Bacilli > Amylolactobacillus)
Derived from the reference map by orthology, which does not show that the pathway is active here.
Class: Pathway map

2-Oxocarboxylic acids, also called 2-oxo acids and alpha-keto acids, are the most elementary set of metabolites that includes pyruvate (2-oxopropanoate), 2-oxobutanoate, oxaloacetate (2-oxosuccinate) and 2-oxoglutarate. This diagram illustrates the architecture of chain extension and modification reaction modules for 2-oxocarboxylic acids. The chain extension module RM001 is a tricarboxylic pathway where acetyl-CoA derived carbon is used to extend the chain length by one. The chain modification modules RM002 (including RM032) and RM033, together with a reductive amination step (RC00006 or RC00036), generate basic and branched-chain amino acids, respectively. The modification module RM030 is used in the biosynthesis of glucosinolates, a class of plant secondary metabolites, for conversion to oxime followed by addition of thio-glucose moiety. Furthermore, the chain extension from 2-oxoadipate to 2-oxosuberate is followed by coenzyme B biosynthesis in methonogenic archaea.

[Reactions]
* L-Aspartate => 4-Phospho-L-aspartate. ATP + L-Aspartate <=> ADP + 4-Phospho-L-aspartate (R00480, EC 2.7.2.4). Catalysed by aspartate kinase: LA20533_03790.
* 4-Phospho-L-aspartate => L-Aspartate 4-semialdehyde. L-Aspartate 4-semialdehyde + Orthophosphate + NADP+ <=> 4-Phospho-L-aspartate + NADPH + H+ (R02291, EC 1.2.1.11). Catalysed by aspartate-semialdehyde dehydrogenase: LA20533_03785.
* 2-Oxoglutarate => Succinyl-CoA. 2-Oxoglutarate + CoA + NAD+ <=> Succinyl-CoA + CO2 + NADH + H+ (R08549, EC 1.2.1.105). Catalysed by dihydrolipoyl dehydrogenase: LA20533_07650.
* 2-Oxoadipate => Glutaryl-CoA. 2-Oxoadipate + CoA + NAD+ <=> Glutaryl-CoA + CO2 + NADH + H+ (R01933, EC 1.2.1.-). Catalysed by dihydrolipoyl dehydrogenase: LA20533_07650.
* Pyruvate => Acetyl-CoA. Pyruvate + CoA + NAD+ <=> Acetyl-CoA + CO2 + NADH + H+ (R00209, EC 1.2.1.104). Catalysed by pyruvate dehydrogenase E1 component subunit alpha: LA20533_07635; pyruvate dehydrogenase E1 component subunit beta: LA20533_07640; dihydrolipoyl dehydrogenase: LA20533_07650; pyruvate dehydrogenase E2 component (dihydrolipoyllysine-residue acetyltransferase): LA20533_07645.
* 3-Methyl-2-oxobutanoic acid => 2-Methylpropanoyl-CoA. 3-Methyl-2-oxobutanoic acid + CoA + NAD+ <=> 2-Methylpropanoyl-CoA + CO2 + NADH + H+ (R01210, EC 1.2.1.25). Catalysed by dihydrolipoyl dehydrogenase: LA20533_07650.
* (S)-3-Methyl-2-oxopentanoic acid => (S)-2-Methylbutanoyl-CoA. (S)-3-Methyl-2-oxopentanoic acid + CoA + NAD+ <=> (S)-2-Methylbutanoyl-CoA + CO2 + NADH + H+ (R03171, EC 1.2.1.25). Catalysed by dihydrolipoyl dehydrogenase: LA20533_07650.
* 4-Methyl-2-oxopentanoate => 3-Methylbutanoyl-CoA. 4-Methyl-2-oxopentanoate + CoA + NAD+ <=> 3-Methylbutanoyl-CoA + CO2 + NADH + H+ (R01651, EC 1.2.1.25). Catalysed by dihydrolipoyl dehydrogenase: LA20533_07650.

[Modules complete in this genome]
* Pyruvate oxidation, pyruvate => acetyl-CoA (M00307)

[Related pathways]
* Citrate cycle (TCA cycle); Arginine biosynthesis; Alanine, aspartate and glutamate metabolism; Glycine, serine and threonine metabolism; Cysteine and methionine metabolism; Lysine biosynthesis; Lysine degradation; Pyruvate metabolism; Propanoate metabolism; Methane metabolism
